Achromobacter xylosoxidans G1414 (cristalzucsd/Achromobacter_xylosoxidans): Cysteine Metabolism
Organism: Achromobacter xylosoxidans
13 reactions and 33 genes.
The model file names no subsystems; reactions are grouped by the subsystem or pathway that their identifiers have in BiGG, VMH, KEGG or MetaCyc, so a group may be only a fragment of its pathway.

reaction | equation | compartment | EC | gene rule | PMID
SADT2: Sulfate adenyltransferase | ATP + H2O + Sulfate + GTP => Phosphate + GDP + Diphosphate + Adenosine 5'-phosphosulfate | cytoplasm | 2.7.7.4 | fig|222.442.peg.6227 and fig|222.442.peg.6228 | -
ADSK: Adenylyl-sulfate kinase | ATP + Adenosine 5'-phosphosulfate => H+ + ADP + 3'-Phosphoadenylyl sulfate | cytoplasm | 2.7.1.25 | - | -
PAPSR: Phosphoadenylyl-sulfate reductase (thioredoxin) | 3'-Phosphoadenylyl sulfate + Reduced thioredoxin => 2 H+ + Sulfite + Oxidized thioredoxin + Adenosine 3',5'-bisphosphate | cytoplasm | 1.8.4.8 | (fig|222.442.peg.6226 and fig|222.442.peg.2981) or fig|222.442.peg.1529 | -
BPNT: 3',5'-bisphosphate nucleotidase | Adenosine 3',5'-bisphosphate + H2O => Phosphate + AMP | cytoplasm | 3.1.3.7, 3.1.3.97 | - | -
SULR: Sulfite reductase (NADPH2) | 5 H+ + Sulfite + 3 NADPH => Hydrogen sulfide + 3 NADP+ + 3 H2O | cytoplasm | 1.8.1.2 | fig|222.442.peg.4049 | -
CYSS: Cysteine synthase | Hydrogen sulfide + O-Acetyl-L-serine => Acetate + H+ + L-Cysteine | cytoplasm | 2.5.1.47, 2.5.1.65 | fig|222.442.peg.6203 | -
CYSDS: Cysteine Desulfhydrase | L-Cysteine + H2O => Ammonium + Hydrogen sulfide + Pyruvate | cytoplasm | 4.4.1.28, 4.4.1.8, 4.4.1.1 | fig|222.442.peg.4676 or fig|222.442.peg.2039 or fig|222.442.peg.1929 or fig|222.442.peg.4492 | -
CYSTA: Cysteine transaminase | 2-Oxoglutarate + L-Cysteine => L-Glutamate + Mercaptopyruvate | cytoplasm | 2.6.1.3, 2.6.1.1 | fig|222.442.peg.4656 or fig|222.442.peg.5192 or fig|222.442.peg.5726 or fig|222.442.peg.2609 or fig|222.442.peg.2166 or fig|222.442.peg.2046 or fig|222.442.peg.2045 or fig|222.442.peg.1411 or fig|222.442.peg.956 or fig|222.442.peg.645 or fig|222.442.peg.508 or fig|222.442.peg.164 or fig|222.442.peg.164 or fig|222.442.peg.4141 or fig|222.442.peg.4505 | -
MCPST: 3-mercaptopyruvate sulfurtransferase | Hydrogen cyanide + Mercaptopyruvate => Thiocyanate + H+ + Pyruvate | cytoplasm | 2.8.1.2 | fig|222.442.peg.6298 | -
PAPSR2: Phosphoadenylyl-sulfate reductase (glutaredoxin) | Glutaredoxin (reduced) + 3'-Phosphoadenylyl sulfate => 2 H+ + Sulfite + Adenosine 3',5'-bisphosphate + Glutaredoxin (oxidized) | cytoplasm | 1.8.4.8 | fig|222.442.peg.6226 and fig|222.442.peg.4109 | -
SERAT: Serine O-acetyltransferase | L-Serine + Acetyl-CoA <=> O-Acetyl-L-serine + CoA | cytoplasm | 2.3.1.30 | fig|222.442.peg.403 | -
AMPTASECG: Alanyl aminopeptidase (cys-gly) | Cys Gly + H2O => L-Cysteine + Glycine | cytoplasm | 3.4.11.2, 3.4.13.18, 3.4.11.23, 3.4.11.1, 3.4.13.- | fig|222.442.peg.6045 or fig|222.442.peg.6395 or fig|222.442.peg.2265 or fig|222.442.peg.1278 | -
CYSDDS: D-cysteine desulfhydrase | D-Cysteine + H2O => Ammonium + Hydrogen sulfide + Pyruvate | cytoplasm | 4.4.1.15 | fig|222.442.peg.6123 | -

Genes: fig|222.442.peg.4676, fig|222.442.peg.2039, fig|222.442.peg.1929, fig|222.442.peg.4492, fig|222.442.peg.6227, fig|222.442.peg.6228, fig|222.442.peg.403, fig|222.442.peg.6203, fig|222.442.peg.6226, fig|222.442.peg.2981, fig|222.442.peg.1529, fig|222.442.peg.4049, fig|222.442.peg.6298, fig|222.442.peg.6045, fig|222.442.peg.6395, fig|222.442.peg.2265, fig|222.442.peg.1278, fig|222.442.peg.4109, fig|222.442.peg.6123, fig|222.442.peg.4656, fig|222.442.peg.5192, fig|222.442.peg.5726, fig|222.442.peg.2609, fig|222.442.peg.2166, fig|222.442.peg.2046, fig|222.442.peg.2045, fig|222.442.peg.1411, fig|222.442.peg.956, fig|222.442.peg.645, fig|222.442.peg.508, fig|222.442.peg.164, fig|222.442.peg.4141, fig|222.442.peg.4505